Steroid metabolism in Homo sapiens
Subsystem of blankName (saracardoso/Metabolic_Models), a genome-scale metabolic model of Homo sapiens. It holds 73 reactions and 92 genes.

- 3alpha,7alpha,12alpha-trihydroxy-5beta-cholest-24-enoyl-CoA + H2O → (24R,25R)3alpha,7alpha,12alpha,24-tetrahydroxy-5beta-cholestanoyl-CoA in the mitochondria. MAR01644 (EC 4.2.1.107), encoded by ACAA1 and EHHADH and HSD17B4. PMID 10709654.
- (24R,25R)3alpha,7alpha,12alpha,24-tetrahydroxy-5beta-cholestanoyl-CoA + NAD+ ⇌ 3alpha,7alpha,12alpha-trihydroxy-5beta-24-oxocholestanoyl-CoA + H+ + NADH in the mitochondria. MAR01651 (EC 1.1.1.35, 1.1.1.211), encoded by HSD17B10 and HADHA and HADH. PMID 10709654.
- cholesterol-sulfate + H2O → cholesterol + H+ + sulfate in the cytosol. MAR01920 (EC 3.1.6.2), encoded by STS. PMID 1606923, 10049998. Closed in the default model.
- cholesterol + STAR → cholesterol-STAR in the cytosol. MAR01924, encoded by STARD7 or STARD8 or STARD13 or STAR or STARD9 or STARD4 or STARD5 or STARD6 or STARD10. PMID 15897605. Closed in the default model.
- cholesterol-STAR → cholesterol + STAR in the mitochondria. MAR01926, no gene assigned. PMID 16973755. Closed in the default model.
- cholesterol + H+ + NADPH + O2 → 22beta-hydroxycholesterol + H2O + NADP+ in the mitochondria. MAR01927 (EC 1.14.13.-), encoded by COQ6 or CYP2E1 or CYP4V2. PMID 9578606, 3024157. Closed in the default model.
- 22beta-hydroxycholesterol + H+ + NADPH + O2 → 20alpha,22beta dihydroxycholesterol + H2O + NADP+ in the mitochondria. MAR01928 (EC 1.14.15.16), encoded by CYP11A1. PMID 3024157, 9578606. Closed in the default model.
- 20alpha,22beta dihydroxycholesterol + H+ + NADPH + O2 → 2 H2O + isocaproic-aldehyde + NADP+ + pregnenolone in the mitochondria. MAR01929 (EC 1.14.15.16), encoded by CYP11A1. PMID 9578606, 3024157. Closed in the default model.
- cholesterol + H+ + NADPH + 2 O2 → 2 H2O + isocaproic-aldehyde + NADP+ + pregnenolone in the mitochondria. MAR07935 (EC 1.14.15.6), encoded by CYP11A1.
- H+ + NADPH + O2 + pregnenolone → 21-hydroxypregnenolone + H2O + NADP+ in the cytosol. Formation of 21-hydroxypregnenolone (EC 1.14.99.10), encoded by CYP21A2. Closed in the default model.
- 21-hydroxypregnenolone + NAD+ → 11-deoxycorticosterone + H+ + NADH in the cytosol. Formation of 11-deoxycorticosterone (EC 1.1.1.145, 5.3.3.1), encoded by HSD3B1 or HSD3B2.
- 17alpha-hydroxypregnenolone + H+ + NADPH + O2 → 17alpha,21-dihydroxypregnenolone + H2O + NADP+ in the cytosol. MAR01948 (EC 1.14.99.10), encoded by CYP21A2. Closed in the default model.
- 17alpha,21-dihydroxypregnenolone + NAD+ → 11-deoxycortisol + H+ + NADH in the cytosol. MAR01949 (EC 1.1.1.145, 5.3.3.1), encoded by HSD3B1 or HSD3B2. Closed in the default model.
- cortisol + H2O + NADP+ → 21-deoxycortisol + H+ + NADPH + O2 in the cytosol. MAR01990 (EC 1.14.99.10), encoded by CYP21A2.
- 21-deoxycortisol + H2O + NADP+ → 11beta-hydroxyprogesterone + H+ + NADPH + O2 in the cytosol. MAR01991 (EC 1.14.99.9), encoded by CYP17A1.
- 11beta-hydroxyprogesterone + H+ + NADPH + O2 → corticosterone + H2O + NADP+ in the cytosol. MAR01992 (EC 1.14.99.10), encoded by CYP21A2.
- 3alpha-hydroxy-5alpha-pregnan-20-one + NADP+ → 5alpha-pregnane-3,20-dione + H+ + NADPH in the cytosol. MAR02003 (EC 1.1.1.213), encoded by AKR1C2 or AKR1C1 or AKR1C3 or AKR1C4. Closed in the default model.
- 5alpha-pregnane-3,20-dione + NADP+ ⇌ H+ + NADPH + progesterone in the cytosol. MAR02002 (EC 1.3.1.30), encoded by SRD5A3 or SRD5A1 or SRD5A2.
- H+ + NADPH + O2 + progesterone → 11beta-hydroxyprogesterone + H2O + NADP+ in the cytosol. MAR01993 (EC 1.14.15.4), encoded by CYP11B1 or CYP11B2. Closed in the default model.
- H+ + NADPH + O2 + progesterone → 11-deoxycorticosterone + H2O + NADP+ in the cytosol. MAR02007 (EC 1.14.99.10), encoded by CYP21A2. PMID 3487786, 3038528. Closed in the default model.
- H+ + NADPH + progesterone → 20alpha-hydroxy-4-pregnen-3-one + NADP+ in the cytosol. MAR07976, encoded by AKR1C1.
- 20alpha-hydroxy-4-pregnen-3-one + NAD+ → H+ + NADH + progesterone in the cytosol. MAR10066, encoded by AKR1C1. PMID 11013348, 6935192, 10557352, 8172618.
- 5alpha-pregnane-3,20-dione + H+ + NADH ⇌ allopregnanolone + NAD+ in the cytosol. MAR02004 (EC 1.1.1.50), encoded by AKR1C4. PMID 12416991.
- allopregnanolone + H+ + NADH + O2 → 21-hydroxyallopregnanolone + H2O + NAD+ in the cytosol. MAR02005 (EC 1.14.99.10), encoded by CYP21A2. PMID 12376740.
- 11-deoxycorticosterone + H+ + NADPH + O2 → corticosterone + H2O + NADP+ in the mitochondria. MAR02009 (EC 1.14.15.4), encoded by CYP11B1 or CYP11B2. PMID 2592361, 1741400. Closed in the default model.
- corticosterone + H+ + NADPH + O2 → 18-hydroxycorticosterone + H2O + NADP+ in the mitochondria. MAR02010 (EC 1.14.15.5), encoded by CYP11B2. PMID 2592361, 2256920. Closed in the default model.
- 18-hydroxycorticosterone + H+ + NADPH + O2 → aldosterone + 2 H2O + NADP+ in the mitochondria. MAR02011 (EC 1.14.15.5), encoded by CYP11B2. PMID 2592361, 2256920. Closed in the default model.
- bilirubin + 2 UDP-glucuronate → bilirubin-bisglucuronoside + 2 UDP in the endoplasmic reticulum. MAR04766 (EC 2.4.1.17), encoded by UGT2B10 or UGT2A3 or UGT2B28 or UGT3A1 or UGT2B4 or UGT1A6 or UGT3A2 or UGT2B7 or UGT2A1 or UGT2B15 or UGT2B17 or UGT2B11 or UGT1A5 or UGT1A9 or UGT1A1 or UGT1A8 or UGT1A10 or UGT1A3 or UGT1A7 or UGT1A4. PMID 10575553, 12920162, 16399341. Closed in the default model.
- 2 3,5-diiodo-L-tyrosine + H2O2 → dehydroalanine + 2 H2O + thyroxine in the cytosol. MAR06795 (EC 1.11.1.8), encoded by TPO. Closed in the default model.
- 3,5-diiodo-L-tyrosine + 3-iodo-L-tyrosine + H2O2 → dehydroalanine + 2 H2O + triiodothyronine in the cytosol. MAR06796 (EC 1.11.1.8), encoded by TPO. Closed in the default model.
- NAD+ + pregnenolone → H+ + NADH + progesterone in the cytosol. MAR07930 (EC 5.3.3.1), encoded by HSD3B1 or HSD3B2.
- 11-deoxycorticosterone + H+ + NADPH + 2 O2 → aldosterone + 2 H2O + NADP+ in the mitochondria. MAR07934 (EC 1.14.15.5), encoded by CYP11B2.
- 17alpha-hydroxypregnenolone + H+ + NADPH + 0.5 O2 → acetaldehyde + dehydroepiandrosterone + H2O + NADP+ in the endoplasmic reticulum. MAR07936 (EC 1.14.99.9), encoded by CYP17A1. Closed in the default model.
- dehydroepiandrosterone + NAD+ → 4-androstene-3,17-dione + H+ + NADH in the endoplasmic reticulum. MAR07954 (EC 5.3.3.1), encoded by HSD3B1 or HSD3B2. Closed in the default model.
- 4-androstene-3,17-dione + NADPH + 2 O2 → estrone + formate + 2 H2O + NADP+ in the endoplasmic reticulum. MAR07940, encoded by CYP3A43 or CYP2D6 or CYP3A5 or CYP2C18 or CYP2E1 or CYP2J2 or CYP19A1 or CYP1B1 or CYP2C9 or CYP2C8 or CYP1A1 or CYP1A2 or CYP4B1 or CYP2U1 or CYP3A4 or CYP3A7 or CYP2S1 or CYP4F11 or CYP4Z1 or CYP4F12 or CYP4X1 or CYP4F8 or CYP2B6 or CYP2F1 or CYP2A13 or CYP2A7 or CYP2A6 or CYP3A7-CYP3A51P.
- estrone + UDP-glucuronate → estrone-glucuronide + UDP in the endoplasmic reticulum. MAR07962 (EC 2.4.1.17), encoded by UGT1A1 or UGT1A8 or UGT1A10. Closed in the default model.
- estrone + H+ + NADH → estradiol-17beta + NAD+ in the endoplasmic reticulum. MAR07968 (EC 1.1.1.62, 1.1.1.64), encoded by HSD17B6 or HSD17B2 or HSD17B1 or HSD17B7 or HSD17B12 or HSD17B11 or HSD17B8. Closed in the default model.
- estradiol-17beta + UDP-glucuronate → estradiol-17beta 3-glucuronide + UDP in the endoplasmic reticulum. MAR07648 (EC 2.4.1.17), encoded by UGT2B10 or UGT2A3 or UGT2B28 or UGT3A1 or UGT2B4 or UGT1A6 or UGT3A2 or UGT2B7 or UGT2A1 or UGT2B15 or UGT2B17 or UGT2B11 or UGT1A5 or UGT1A9 or UGT1A1 or UGT1A8 or UGT1A10 or UGT1A3 or UGT1A7 or UGT1A4.
- estradiol-17beta + H+ + NADPH + O2 → estriol + H2O + NADP+ in the endoplasmic reticulum. ESTRr, no gene assigned. Closed in the default model.
- estriol + UDP-glucuronate → 16-glucuronide-estriol + UDP in the endoplasmic reticulum. MAR07984 (EC 2.4.1.17), encoded by UGT2B28 or UGT2B4 or UGT1A1 or UGT1A8 or UGT1A10.
- estrone [endoplasmic reticulum] + H+ [cytosol] + NADPH [endoplasmic reticulum] → estradiol-17beta [endoplasmic reticulum] + NADP+ [endoplasmic reticulum]. MAR02041 (EC 1.1.1.62, 1.1.1.64), encoded by HSD17B6 or HSD17B2 or HSD17B1 or HSD17B7 or HSD17B12 or HSD17B11 or HSD17B8. PMID 19027824. Closed in the default model.
- estrone + H+ + NADPH → estradiol-17beta + NADP+ in the endoplasmic reticulum. Testicular 17-Beta-Hydroxysteroid Dehydrogenase (EC 1.1.1.62), encoded by HSD17B7. PMID 12732193. Closed in the default model.
- 4-androstene-3,17-dione + H+ + NADH → NAD+ + testosterone in the endoplasmic reticulum. MAR07955 (EC 1.1.1.239), encoded by HSD17B6 or HSD17B2 or HSD17B8. Closed in the default model.
- NADPH + 2 O2 + testosterone → estradiol-17beta + formate + 2 H2O + NADP+ in the endoplasmic reticulum. MAR07941, encoded by CYP3A43 or CYP2D6 or CYP3A5 or CYP2C18 or CYP2E1 or CYP2J2 or CYP19A1 or CYP1B1 or CYP2C9 or CYP2C8 or CYP1A1 or CYP1A2 or CYP4B1 or CYP2U1 or CYP3A4 or CYP3A7 or CYP2S1 or CYP4F11 or CYP4Z1 or CYP4F12 or CYP4X1 or CYP4F8 or CYP2B6 or CYP2F1 or CYP2A13 or CYP2A7 or CYP2A6 or CYP3A7-CYP3A51P.
- H+ + NADPH + O2 + testosterone → 19-hydroxytestosterone + H2O + NADP+ in the endoplasmic reticulum. MAR07957 (EC 1.14.14.1), encoded by CYP3A43 or CYP2D6 or CYP3A5 or CYP2C18 or CYP2E1 or CYP2J2 or CYP19A1 or CYP1B1 or CYP2C9 or CYP2C8 or CYP1A1 or CYP1A2 or CYP4B1 or CYP2U1 or CYP3A4 or CYP3A7 or CYP2C19 or CYP2S1 or CYP4F11 or CYP4Z1 or CYP4F12 or CYP4X1 or CYP4F8 or CYP2B6 or CYP2F1 or CYP2A13 or CYP2A7 or CYP2A6 or CYP3A7-CYP3A51P. Closed in the default model.
- H+ + NADPH + O2 + testosterone → 6beta-hydroxytestosterone + H2O + NADP+ in the endoplasmic reticulum. MAR07958 (EC 1.14.14.1), encoded by CYP3A7 or CYP3A7-CYP3A51P. Closed in the default model.
- testosterone + UDP-glucuronate → testosterone glucuronide + UDP in the endoplasmic reticulum. MAR07959 (EC 2.4.1.17), encoded by UGT2B28 or UGT2B7 or UGT2B17 or UGT1A1 or UGT1A8 or UGT1A10.
- 17alpha-hydroxypregnenolone + NAD+ → 17alpha-hydroxyprogesterone + H+ + NADH in the endoplasmic reticulum. MAR07939 (EC 5.3.3.1), encoded by HSD3B1 or HSD3B2. Closed in the default model.
- 17alpha-hydroxyprogesterone + H+ + NADPH + O2 → 11-deoxycortisol + H2O + NADP+ in the endoplasmic reticulum. MAR07928 (EC 1.14.99.10), encoded by CYP21A2.
- 17alpha-hydroxyprogesterone + H+ + NADPH + 0.5 O2 → 4-androstene-3,17-dione + acetaldehyde + H2O + NADP+ in the endoplasmic reticulum. MAR07938 (EC 1.14.99.9), encoded by CYP17A1.
- cortisone + H+ + NADPH → cortisol + NADP+ in the endoplasmic reticulum. MAR07942 (EC 1.1.1.146), encoded by HSD11B1. Closed in the default model.
- cortisol + H+ + NADPH → 11beta-hydroxyandrost-4-ene-3,17-dione + acetaldehyde + H2O + NADP+ in the endoplasmic reticulum. RE2768R (EC 2.3.1.65), encoded by CYP17A1. PMID 10049998.
- cortisone + H+ + NADH → cortisol + NAD+ in the endoplasmic reticulum. MAR07943 (EC 1.1.1.-), encoded by HSD11B2. Closed in the default model.
- estrone 3-sulfate + H2O → estrone + H+ + sulfate in the endoplasmic reticulum. MAR07945 (EC 3.1.6.2), encoded by STS. Closed in the default model.
- H2O + pregnenolone sulfate → H+ + pregnenolone + sulfate in the endoplasmic reticulum. MAR07948 (EC 3.1.6.2), encoded by STS. Closed in the default model.
- NAD+ + pregnenolone → H+ + NADH + progesterone in the endoplasmic reticulum. MAR07931 (EC 5.3.3.1), encoded by HSD3B1 or HSD3B2. Closed in the default model.
- H+ + NADPH + O2 + progesterone → 11-deoxycorticosterone + H2O + NADP+ in the endoplasmic reticulum. MAR07932 (EC 1.14.99.10), encoded by CYP21A2. Closed in the default model.
- H+ + NADPH + O2 + progesterone → 17alpha-hydroxyprogesterone + H2O + NADP+ in the endoplasmic reticulum. MAR07937 (EC 1.14.99.9), encoded by CYP17A1. Closed in the default model.
- cholesterol-sulfate + H2O → cholesterol + H+ + sulfate in the endoplasmic reticulum. MAR07950 (EC 3.1.6.2), encoded by STS. Closed in the default model.
- dehydroepiandrosterone sulfate + H2O → dehydroepiandrosterone + H+ + sulfate in the endoplasmic reticulum. MAR07952 (EC 3.1.6.2), encoded by STS. Closed in the default model.
- androsterone + UDP-glucuronate → androsterone-glucuronide + UDP in the endoplasmic reticulum. MAR07965 (EC 2.4.1.17), encoded by UGT2B28 or UGT2B7 or UGT2B17 or UGT1A1 or UGT1A8 or UGT1A10.
- androsterone + H+ + NADPH + 1.5 O2 → 16alpha-hydroxydehydroepiandrosterone + 2 H2O + NADP+ in the endoplasmic reticulum. MAR07970 (EC 1.1.1.270), encoded by HSD17B7.
- 16alpha-hydroxydehydroepiandrosterone + H+ + NADH → 5alpha-androstane-3,17-dione + H2O + NAD+ in the endoplasmic reticulum. MAR07971 (EC 5.3.3.1), encoded by HSD3B1 or HSD3B2. Closed in the default model.
- 16alpha-hydroxydehydroepiandrosterone + H+ + NADPH → 5alpha-androstane-3,17-dione + H2O + NADP+ in the endoplasmic reticulum. MAR07972 (EC 5.3.3.1), encoded by HSD3B1 or HSD3B2.
- 17alpha-hydroxypregnenolone + NAD+ → 17alpha-hydroxyprogesterone + H+ + NADH in the cytosol. MAR07973 (EC 5.3.3.1), encoded by HSD3B1 or HSD3B2.
- 17alpha-hydroxyprogesterone + H+ + NADPH + O2 → 21-deoxycortisol + H2O + NADP+ in the cytosol. MAR01989 (EC 1.14.15.4), encoded by CYP11B1 or CYP11B2. Closed in the default model.
- 5-alpha-dihydrotestosterone + PAPS → 5alpha-dihydrotestosterone-sulfate + H+ + PAP in the cytosol. MAR07974 (EC 2.8.2.14), encoded by SULT2A1. Closed in the default model.
- PAPS + testosterone → H+ + PAP + testosterone sulfate in the cytosol. MAR07978 (EC 2.8.2.14), encoded by SULT2A1. Closed in the default model.
- etiocholanolone + UDP-glucuronate → etiocholan-3alpha-ol-17-one 3-glucuronide + UDP in the endoplasmic reticulum. MAR07980 (EC 2.4.1.17), encoded by UGT1A1 or UGT1A8 or UGT1A10.
- 5-alpha-dihydrotestosterone + UDP-glucuronate → 5alpha-dihydrotestosterone-glucuronide + UDP in the endoplasmic reticulum. MAR07987 (EC 2.4.1.17), encoded by UGT2B28 or UGT2B4 or UGT1A1 or UGT1A8 or UGT1A10.
- bilirubin + UDP-glucuronate ⇌ bilirubin-monoglucuronoside + UDP in the endoplasmic reticulum. UDP-Glucuronosyltransferase 1-10 Precursor, Microsomal (EC 2.4.1.17), encoded by UGT1A8. PMID 7945246.
- 4-androstene-3,17-dione + H+ + NADPH + O2 → H2O + NADP+ + 19-Hydroxyandrost-4-Ene-3,17-Dione in the cytosol. Hydroxylation of Androst-4-Ene-3, 17-Dione (EC 1.14.14.1), encoded by CYP2D6. PMID 21962087. Closed in the default model.
- 16alpha-hydroxyestrone + H+ + NADH → estriol + NAD+ in the endoplasmic reticulum. ESTR2r (EC 6.2.1.2), no gene assigned. Closed in the default model.

Genes: ACAA1, EHHADH, HSD17B4, HSD17B10, HADHA, HADH, STS, STARD7, STARD8, STARD13, STAR, STARD9, STARD4, STARD5, STARD6, STARD10, COQ6, CYP2E1, CYP4V2, CYP11A1, CYP21A2, HSD3B1, HSD3B2, CYP11B1, CYP11B2, CYP17A1, SRD5A3, SRD5A1, SRD5A2, AKR1C2, AKR1C1, AKR1C3, AKR1C4, UGT2B10, UGT2A3, UGT2B28, UGT3A1, UGT2B4, UGT1A6, UGT3A2, UGT2B7, UGT2A1, UGT2B15, UGT2B17, UGT2B11, UGT1A5, UGT1A9, UGT1A1, UGT1A8, UGT1A10, UGT1A3, UGT1A7, UGT1A4, TPO, CYP3A43, CYP2D6, CYP3A5, CYP2C18, CYP2J2, CYP19A1, CYP1B1, CYP2C9, CYP2C8, CYP1A1, CYP1A2, CYP4B1, CYP2U1, CYP3A4, CYP3A7, CYP2S1, CYP4F11, CYP4Z1, CYP4F12, CYP4X1, CYP4F8, CYP2B6, CYP2F1, CYP2A13, CYP2A7, CYP2A6, CYP3A7-CYP3A51P, HSD11B1, HSD11B2, HSD17B6, HSD17B2, HSD17B8, CYP2C19, HSD17B1, HSD17B7, HSD17B12, HSD17B11, SULT2A1